Path2Models BMID000000142264: Benzoxazinoid biosynthesis
Organism: Helicobacter pylori 2018
1 reaction and 1 gene.
The model assigns no subsystems; reactions are grouped by the KEGG pathway of their KEGG reaction, so a group may be only a fragment of its pathway. Arrows are two-way because the pipeline did not curate directions.

- indole + D-glyceraldehyde 3-phosphate ⇌ (1S,2R)-1-C-(indol-3-yl)glycerol 3-phosphate(2-) in the intracellular. (1S,2R)-1-C-(indol-3-yl)glycerol 3-phosphate D-glyceraldehyde-3-phosphate-lyase (EC 4.1.2.8, 4.2.1.20), encoded by hp2018_1241. KEGG R02340.